A KEGG organism pathway
Organism: Chlamydia muridarum Nigg3 CMUT3-5 (Prokaryotes > Bacteria > Chlamydiota > Chlamydia)
Derived from the reference map by orthology, which does not show that the pathway is active here.

Reactions:
  4-Methyl-2-oxopentanoate + Thiamin diphosphate => 3-Methyl-1-hydroxybutyl-ThPP. 4-Methyl-2-oxopentanoate + Thiamin diphosphate <=> 3-Methyl-1-hydroxybutyl-ThPP + CO2 (R07601, EC 1.2.4.4). Catalysed by 2-oxoisovalerate dehydrogenase E1 component: TAC_03255.
  3-Methyl-1-hydroxybutyl-ThPP + Enzyme N6-(lipoyl)lysine <=> [Dihydrolipoyllysine-residue (2-methylpropanoyl)transferase] S-(3-methylbutanoyl)dihydrolipoyllysine + Thiamin diphosphate (R07602, EC 1.2.4.4). Catalysed by 2-oxoisovalerate dehydrogenase E1 component: TAC_03255.
  Enzyme N6-(dihydrolipoyl)lysine => Enzyme N6-(lipoyl)lysine. Enzyme N6-(dihydrolipoyl)lysine + NAD+ <=> Enzyme N6-(lipoyl)lysine + NADH + H+ (R07618, EC 1.8.1.4). Catalysed by dihydrolipoyl dehydrogenase: TAC_04485.
  L-Leucine <=> 4-Methyl-2-oxopentanoate. L-Leucine + H2O + NAD+ <=> 4-Methyl-2-oxopentanoate + Ammonia + NADH + H+ (R01088, EC 1.4.1.9). Catalysed by leucine dehydrogenase: TAC_00825.
  3-Methyl-2-oxobutanoic acid + Thiamin diphosphate => 2-Methyl-1-hydroxypropyl-ThPP. 3-Methyl-2-oxobutanoic acid + Thiamin diphosphate <=> 2-Methyl-1-hydroxypropyl-ThPP + CO2 (R07599, EC 1.2.4.4). Catalysed by 2-oxoisovalerate dehydrogenase E1 component: TAC_03255.
  2-Methyl-1-hydroxypropyl-ThPP + Enzyme N6-(lipoyl)lysine <=> [Dihydrolipoyllysine-residue (2-methylpropanoyl)transferase] S-(2-methylpropanoyl)dihydrolipoyllysine + Thiamin diphosphate (R07600, EC 1.2.4.4). Catalysed by 2-oxoisovalerate dehydrogenase E1 component: TAC_03255.
  (S)-3-Methyl-2-oxopentanoic acid + Thiamin diphosphate => 2-Methyl-1-hydroxybutyl-ThPP. (S)-3-Methyl-2-oxopentanoic acid + Thiamin diphosphate <=> 2-Methyl-1-hydroxybutyl-ThPP + CO2 (R07603, EC 1.2.4.4). Catalysed by 2-oxoisovalerate dehydrogenase E1 component: TAC_03255.
  Enzyme N6-(lipoyl)lysine + 2-Methyl-1-hydroxybutyl-ThPP => [Dihydrolipoyllysine-residue (2-methylpropanoyl)transferase] S-(2-methylbutanoyl)dihydrolipoyllysine + Thiamin diphosphate. 2-Methyl-1-hydroxybutyl-ThPP + Enzyme N6-(lipoyl)lysine <=> [Dihydrolipoyllysine-residue (2-methylpropanoyl)transferase] S-(2-methylbutanoyl)dihydrolipoyllysine + Thiamin diphosphate (R07604, EC 1.2.4.4). Catalysed by 2-oxoisovalerate dehydrogenase E1 component: TAC_03255.
  L-Valine <=> 3-Methyl-2-oxobutanoic acid. L-Valine + H2O + NAD+ <=> 3-Methyl-2-oxobutanoic acid + Ammonia + NADH + H+ (R01434, EC 1.4.1.9). Catalysed by leucine dehydrogenase: TAC_00825.

The pathway described above: Valine, leucine and isoleucine degradation - Chlamydia muridarum Nigg3 CMUT3-5
KEGG pathway cmz00280
Class: Metabolism > Amino acid metabolism
